Lactobacillus rhamnosus strain 390_LRHA (Tjmoutinho/Lactobacillus): Taurine and hypotaurine metabolism
Organism: Lacticaseibacillus rhamnosus
3 reactions and 4 genes.
The model file names no subsystems; reactions are grouped by the subsystem or pathway that their identifiers have in BiGG, VMH, KEGG or MetaCyc, so a group may be only a fragment of its pathway.

1. ATP:acetate phosphotransferase, EC 2.7.2.1, 2.7.2.15
   ATP + Acetate <=> ADP + Acetylphosphate  (cytosol)
   Genes: 47715__SBML_DOTjSBML_DOT__peg_._676 or 47715__SBML_DOTjSBML_DOT__peg_._697

2. acetyl-CoA:phosphate acetyltransferase, EC 2.3.1.8
   Phosphate + Acetyl-CoA <=> CoA + Acetylphosphate  (cytosol)
   Genes: 47715__SBML_DOTjSBML_DOT__peg_._1743

3. L-arginine:taurine amidinotransferase, EC 2.1.4.1
   L-Arginine + Taurine <=> Ornithine + Taurocyamine  (cytosol)
   Genes: 47715__SBML_DOTjSBML_DOT__peg_._566